One subsystem of AGORA2 Streptococcus mutans TCI 268, a genome-scale metabolic model of Streptococcus mutans TCI 268, version 2.01: 14 reactions and 24 genes.

reaction | equation | compartment | EC | gene rule | PMID
ATP phosphoribosyltransferase | ATP + 5-Phospho-alpha-D-ribose 1-diphosphate → Diphosphate + 1-(5-Phosphoribosyl)-ATP | cytosol | 2.4.2.17 | (KC3_RS0105565 or WP_002269760.1) or ((WP_019320723.1 or KC3_RS0105570) and unknown gene) | -
phosphoribosyl-ATP pyrophosphatase | H2O + 1-(5-Phosphoribosyl)-ATP → H+ + Diphosphate + 1-(5-Phosphoribosyl)-AMP | cytosol | 3.6.1.31 | ((WP_019312567.1 or KC3_RS0105520) and KC3_RS0105515) or WP_002265591.1 | -
phosphoribosyl-AMP cyclohydrolase | H2O + 1-(5-Phosphoribosyl)-AMP → 1-(5-Phosphoribosyl)-5-[(5-phosphoribosylamino)methylideneamino]imidazole-4-carboxamide | cytosol | 3.5.4.19 | KC3_RS0105515 and (KC3_RS0105520 or WP_019312567.1) | -
1-(5-phosphoribosyl)-5-[(5-phosphoribosylamino)methylideneamino)imidazole-4-carboxamide isomerase | 1-(5-Phosphoribosyl)-5-[(5-phosphoribosylamino)methylideneamino]imidazole-4-carboxamide ⇌ 5-[(5-phospho-1-deoxyribulos-1-ylamino)methylideneamino]-1-(5-phosphoribosyl)imidazole-4-carboxamide | cytosol | 5.3.1.16 | KC3_RS0105530 or WP_002276905.1 | -
Imidazole-glycerol-3-phosphate synthase | L-glutamine + 5-[(5-phospho-1-deoxyribulos-1-ylamino)methylideneamino]-1-(5-phosphoribosyl)imidazole-4-carboxamide → 5-Amino-1-(5-Phospho-D-ribosyl)imidazole-4-carboxamide + D-erythro-1-(Imidazol-4-yl)glycerol 3-phosphate + L-glutamate + H+ | cytosol | 2.4.2.- | (KC3_RS0105525 or WP_002351147.1) and KC3_RS0105535 | -
imidazoleglycerol-phosphate dehydratase | D-erythro-1-(Imidazol-4-yl)glycerol 3-phosphate → H2O + 3-(Imidazol-4-yl)-2-oxopropyl phosphate | cytosol | 4.2.1.19 | WP_002306984.1 or KC3_RS0105545 | -
Histidinol-phosphate aminotransferase (EC 2.6.1.9) | 2-Oxoglutarate + L-Histidinol phosphate ⇌ L-glutamate + 3-(Imidazol-4-yl)-2-oxopropyl phosphate | cytosol | 2.6.1.9 | unknown gene and (WP_002263171.1 or KC3_RS0105575) | -
histidinol-phosphatase | H2O + L-Histidinol phosphate → L-Histidinol + phosphate | cytosol | 3.1.3.15 | KC3_RS0106450 | -
histidinol dehydrogenase | H2O + L-Histidinol + 2 NAD+ → 3 H+ + L-histidine + 2 NADH | cytosol | 1.1.1.23 | KC3_RS0105555 or WP_019320722.1 | -
Histidine Decarboxylase | H+ + L-histidine → CO2 + Histamine | cytosol | 4.1.1.22, 4.1.1.28 | WP_002274006.1 or KC3_RS0103065 | -
L-histidinol:NAD+ oxidoreductase | L-Histidinol + NAD+ ⇌ H+ + L-Histidinal + NADH | cytosol | - | (WP_019320722.1 or KC3_RS0105555) or (WP_019320722.1 or KC3_RS0105555) | -
L-histidinal:NAD+ oxidoreductase | H2O + L-Histidinal + NAD+ → 2 H+ + L-histidine + NADH | cytosol | - | (KC3_RS0105555 or WP_019320722.1) or (KC3_RS0105555 or WP_019320722.1) | -
iad[c] amidohydrolase | H2O + Indole-3-acetamide → indole-3-acetate + Ammonium | cytosol | 3.5.1.4 | KC3_RS0108315 | -
N-Formyl-L-aspartate amidohydrolase | H2O + N-Formyl-L-aspartate ⇌ L-aspartate + Formate | cytosol | - | KC3_RS0107870 | -

Genes: KC3_RS0105565, WP_002269760.1, WP_019320723.1, KC3_RS0105570, WP_002274006.1, KC3_RS0103065, KC3_RS0105555, WP_019320722.1, KC3_RS0106450, WP_002263171.1, KC3_RS0105575, KC3_RS0105525, WP_002351147.1, KC3_RS0105535, WP_002306984.1, KC3_RS0105545, KC3_RS0108315, KC3_RS0107870, KC3_RS0105515, KC3_RS0105520, WP_019312567.1, WP_002265591.1, KC3_RS0105530, WP_002276905.1

Subsystem: Histidine metabolism